# Metabolic pathways - Secondary endosymbiont of Heteropsylla cubana (part 2 of 3)
KEGG pathway sehc01100
Organism: Secondary endosymbiont of Heteropsylla cubana (Prokaryotes > Bacteria > Enterobacteria > unclassified aphid symbionts)
The steps and any description are KEGG's general ones. This genome's genes are matched to them by orthology.

## Reductive pentose phosphate cycle (Calvin cycle) (module M00165, partly present)
3) 3-Phospho-D-glyceroyl phosphate <=> D-Glyceraldehyde 3-phosphate. Reaction R01061 (A35E_00623), as in step 2 of module M00002.
4) D-Glyceraldehyde 3-phosphate <=> Glycerone phosphate. Reaction R01015 (A35E_00097), as in step 1 of module M00002.
5) D-Glyceraldehyde 3-phosphate + Glycerone phosphate <=> D-Fructose 1,6-bisphosphate. D-Fructose 1,6-bisphosphate <=> Glycerone phosphate + D-Glyceraldehyde 3-phosphate (R01068, EC 4.1.2.13). Catalysed by fructose-bisphosphate aldolase, class II: A35E_00267.
6) D-Fructose 1,6-bisphosphate <=> D-Fructose 6-phosphate. Reaction R00762. No gene is listed for this step.
7) D-Fructose 6-phosphate + D-Glyceraldehyde 3-phosphate <=> D-Erythrose 4-phosphate + D-Xylulose 5-phosphate. Reaction R01067 (A35E_00113), as in step 8 of module M00004.
8) D-Erythrose 4-phosphate + Glycerone phosphate <=> Sedoheptulose 1,7-bisphosphate. Sedoheptulose 1,7-bisphosphate <=> Glycerone phosphate + D-Erythrose 4-phosphate (R01829, EC 4.1.2.13). Catalysed by fructose-bisphosphate aldolase, class II: A35E_00267.
9) From the product of step 7: D-Erythrose 4-phosphate + D-Fructose 6-phosphate <=> Sedoheptulose 7-phosphate + D-Glyceraldehyde 3-phosphate. Reaction R08575 (A35E_00112), as in step 7 of module M00004.
10) From the product of step 8: Sedoheptulose 1,7-bisphosphate <=> Sedoheptulose 7-phosphate. Reaction R01845. No gene is listed for this step.
11) Sedoheptulose 7-phosphate + D-Glyceraldehyde 3-phosphate <=> D-Ribose 5-phosphate + D-Xylulose 5-phosphate. Reaction R01641 (A35E_00113), as in step 6 of module M00004.
12) D-Ribose 5-phosphate <=> D-Ribulose 5-phosphate. Reaction R01056 (A35E_00421), as in step 5 of module M00004.
13) From the product of step 11: D-Xylulose 5-phosphate <=> D-Ribulose 5-phosphate. Reaction R01529 (A35E_00565), as in step 4 of module M00004.
14) D-Ribulose 5-phosphate <=> D-Ribulose 1,5-bisphosphate. Reaction R01523. No gene is listed for this step.

## KDO2-lipid A biosynthesis, Raetz pathway, LpxL-LpxM type (module M00060, partly present)
1) UDP-N-acetyl-alpha-D-glucosamine <=> UDP-3-O-(3-hydroxytetradecanoyl)-N-acetylglucosamine. (3R)-3-Hydroxytetradecanoyl-[acyl-carrier protein] + UDP-N-acetyl-alpha-D-glucosamine <=> Acyl-carrier protein + UDP-3-O-(3-hydroxytetradecanoyl)-N-acetylglucosamine (R04567, EC 2.3.1.129). Catalysed by UDP-N-acetylglucosamine acyltransferase: A35E_00508.
2) UDP-3-O-(3-hydroxytetradecanoyl)-N-acetylglucosamine <=> UDP-3-O-(3-hydroxytetradecanoyl)-D-glucosamine. UDP-3-O-(3-hydroxytetradecanoyl)-N-acetylglucosamine + H2O <=> UDP-3-O-(3-hydroxytetradecanoyl)-D-glucosamine + Acetate (R04587, EC 3.5.1.108). Catalysed by UDP-3-O-[3-hydroxymyristoyl] N-acetylglucosamine deacetylase: A35E_00389.
3) UDP-3-O-(3-hydroxytetradecanoyl)-D-glucosamine <=> UDP-2,3-bis(3-hydroxytetradecanoyl)glucosamine. UDP-3-O-(3-hydroxytetradecanoyl)-D-glucosamine + (3R)-3-Hydroxytetradecanoyl-[acyl-carrier protein] <=> UDP-2,3-bis(3-hydroxytetradecanoyl)glucosamine + Acyl-carrier protein (R04550, EC 2.3.1.191). Catalysed by UDP-3-O-[3-hydroxymyristoyl] glucosamine N-acyltransferase: A35E_00506.
4) UDP-2,3-bis(3-hydroxytetradecanoyl)glucosamine <=> Lipid X. UDP-2,3-bis(3-hydroxytetradecanoyl)glucosamine + H2O <=> UMP + Lipid X (R04549, EC 3.6.1.54). Catalysed by UDP-2,3-diacylglucosamine hydrolase: A35E_00451.
5) UDP-2,3-bis(3-hydroxytetradecanoyl)glucosamine + Lipid X <=> Lipid A disaccharide. UDP-2,3-bis(3-hydroxytetradecanoyl)glucosamine + Lipid X <=> UDP + Lipid A disaccharide (R04606, EC 2.4.1.182). Catalysed by lipid-A-disaccharide synthase: A35E_00509.
6) Lipid A disaccharide <=> 2,3,2'3'-Tetrakis(3-hydroxytetradecanoyl)-D-glucosaminyl-1,6-beta-D-glucosamine 1,4'-bisphosphate. ATP + Lipid A disaccharide <=> ADP + 2,3,2'3'-Tetrakis(3-hydroxytetradecanoyl)-D-glucosaminyl-1,6-beta-D-glucosamine 1,4'-bisphosphate (R04657, EC 2.7.1.130). Catalysed by tetraacyldisaccharide 4'-kinase: A35E_00553.
7) 2,3,2'3'-Tetrakis(3-hydroxytetradecanoyl)-D-glucosaminyl-1,6-beta-D-glucosamine 1,4'-bisphosphate <=> 3-Deoxy-D-manno-octulosonyl-lipid IV(A). 2,3,2'3'-Tetrakis(3-hydroxytetradecanoyl)-D-glucosaminyl-1,6-beta-D-glucosamine 1,4'-bisphosphate + CMP-3-deoxy-D-manno-octulosonate <=> 3-Deoxy-D-manno-octulosonyl-lipid IV(A) + CMP (R04658, EC 2.4.99.12). Catalysed by 3-deoxy-D-manno-octulosonic-acid transferase: A35E_00195.
8) 3-Deoxy-D-manno-octulosonyl-lipid IV(A) <=> KDO2-lipid IVA. 3-Deoxy-D-manno-octulosonyl-lipid IV(A) + CMP-3-deoxy-D-manno-octulosonate <=> KDO2-lipid IVA + CMP (R05074, EC 2.4.99.13). Catalysed by 3-deoxy-D-manno-octulosonic-acid transferase: A35E_00195.
9) KDO2-lipid IVA <=> Lauroyl-KDO2-lipid IV(A). Dodecanoyl-[acyl-carrier protein] + KDO2-lipid IVA <=> Lauroyl-KDO2-lipid IV(A) + Acyl-carrier protein (R05146, EC 2.3.1.241). Catalysed by Kdo2-lipid IVA lauroyltransferase/acyltransferase: A35E_00174.
10) Lauroyl-KDO2-lipid IV(A) <=> KDO2-lipid A. Reaction R05075. No gene is listed for this step.

## Riboflavin biosynthesis, plants and bacteria, GTP => riboflavin/FMN/FAD (module M00125, partly present)
1) GTP <=> 2,5-Diamino-6-(5-phospho-D-ribosylamino)pyrimidin-4(3H)-one. GTP + 4 H2O <=> Formate + 2,5-Diamino-6-(5-phospho-D-ribosylamino)pyrimidin-4(3H)-one + 2 Orthophosphate (R00425, EC 3.5.4.25). Catalysed by GTP cyclohydrolase II: A35E_00249.
2) 2,5-Diamino-6-(5-phospho-D-ribosylamino)pyrimidin-4(3H)-one <=> 5-Amino-6-(5'-phosphoribosylamino)uracil. 2,5-Diamino-6-(5-phospho-D-ribosylamino)pyrimidin-4(3H)-one + H2O <=> 5-Amino-6-(5'-phosphoribosylamino)uracil + Ammonia (R03459, EC 3.5.4.26). Catalysed by diaminohydroxyphosphoribosylaminopyrimidine deaminase / 5-amino-6-(5-phosphoribosylamino)uracil reductase: A35E_00381.
3) 5-Amino-6-(5'-phosphoribosylamino)uracil <=> 5-Amino-6-(5'-phospho-D-ribitylamino)uracil. 5-Amino-6-(5'-phospho-D-ribitylamino)uracil + NADP+ <=> 5-Amino-6-(5'-phosphoribosylamino)uracil + NADPH + H+ (R03458, EC 1.1.1.193). Catalysed by diaminohydroxyphosphoribosylaminopyrimidine deaminase / 5-amino-6-(5-phosphoribosylamino)uracil reductase: A35E_00381.
4) 5-Amino-6-(5'-phospho-D-ribitylamino)uracil <=> 5-Amino-6-(1-D-ribitylamino)uracil. Reaction R07280. No gene is listed for this step.
5) New starting compound: D-Ribulose 5-phosphate <=> L-3,4-Dihydroxybutan-2-one 4-phosphate. D-Ribulose 5-phosphate <=> L-3,4-Dihydroxybutan-2-one 4-phosphate + Formate (R07281, EC 4.1.99.12). Catalysed by 3,4-dihydroxy 2-butanone 4-phosphate synthase: A35E_00177.
6) 5-Amino-6-(1-D-ribitylamino)uracil + L-3,4-Dihydroxybutan-2-one 4-phosphate <=> 6,7-Dimethyl-8-(D-ribityl)lumazine. 5-Amino-6-(1-D-ribitylamino)uracil + L-3,4-Dihydroxybutan-2-one 4-phosphate <=> 6,7-Dimethyl-8-(D-ribityl)lumazine + 2 H2O + Orthophosphate (R04457, EC 2.5.1.78). Catalysed by 6,7-dimethyl-8-ribityllumazine synthase: A35E_00382.
7) 6,7-Dimethyl-8-(D-ribityl)lumazine <=> Riboflavin. 2 6,7-Dimethyl-8-(D-ribityl)lumazine <=> Riboflavin + 5-Amino-6-(1-D-ribitylamino)uracil (R00066, EC 2.5.1.9). Catalysed by riboflavin synthase: A35E_00423.
8) Riboflavin <=> FMN. ATP + Riboflavin <=> ADP + FMN (R00549, EC 2.7.1.26). Catalysed by riboflavin kinase / FMN adenylyltransferase: A35E_00482.
9) FMN <=> FAD. ATP + FMN <=> Diphosphate + FAD (R00161, EC 2.7.7.2). Catalysed by riboflavin kinase / FMN adenylyltransferase: A35E_00482.

## C5 isoprenoid biosynthesis, non-mevalonate pathway (module M00096, partly present)
1) D-Glyceraldehyde 3-phosphate + Pyruvate <=> 1-Deoxy-D-xylulose 5-phosphate. Pyruvate + D-Glyceraldehyde 3-phosphate <=> 1-Deoxy-D-xylulose 5-phosphate + CO2 (R05636, EC 2.2.1.7). Catalysed by 1-deoxy-D-xylulose-5-phosphate synthase: A35E_00045.
2) 1-Deoxy-D-xylulose 5-phosphate <=> 2-C-Methyl-D-erythritol 4-phosphate. 2-C-Methyl-D-erythritol 4-phosphate + NADP+ <=> 1-Deoxy-D-xylulose 5-phosphate + NADPH + H+ (R05688, EC 1.1.1.267). Catalysed by 1-deoxy-D-xylulose-5-phosphate reductoisomerase: A35E_00500.
3) 2-C-Methyl-D-erythritol 4-phosphate <=> 4-(Cytidine 5'-diphospho)-2-C-methyl-D-erythritol. 2-C-Methyl-D-erythritol 4-phosphate + CTP <=> 4-(Cytidine 5'-diphospho)-2-C-methyl-D-erythritol + Diphosphate (R05633, EC 2.7.7.60). Catalysed by 2-C-methyl-D-erythritol 4-phosphate cytidylyltransferase: A35E_00367.
4) 4-(Cytidine 5'-diphospho)-2-C-methyl-D-erythritol <=> 2-Phospho-4-(cytidine 5'-diphospho)-2-C-methyl-D-erythritol. 4-(Cytidine 5'-diphospho)-2-C-methyl-D-erythritol + ATP <=> 2-Phospho-4-(cytidine 5'-diphospho)-2-C-methyl-D-erythritol + ADP (R05634, EC 2.7.1.148). Catalysed by 4-diphosphocytidyl-2-C-methyl-D-erythritol kinase: A35E_00072.
5) 2-Phospho-4-(cytidine 5'-diphospho)-2-C-methyl-D-erythritol <=> 2-C-Methyl-D-erythritol 2,4-cyclodiphosphate. 2-Phospho-4-(cytidine 5'-diphospho)-2-C-methyl-D-erythritol <=> 2-C-Methyl-D-erythritol 2,4-cyclodiphosphate + CMP (R05637, EC 4.6.1.12). Catalysed by 2-C-methyl-D-erythritol 2,4-cyclodiphosphate synthase: A35E_00366.
6) 2-C-Methyl-D-erythritol 2,4-cyclodiphosphate <=> 1-Hydroxy-2-methyl-2-butenyl 4-diphosphate. 2-C-Methyl-D-erythritol 2,4-cyclodiphosphate + 2 Reduced ferredoxin <=> 1-Hydroxy-2-methyl-2-butenyl 4-diphosphate + H2O + 2 Oxidized ferredoxin (R08689, EC 1.17.7.1). Catalysed by (E)-4-hydroxy-3-methylbut-2-enyl-diphosphate synthase: A35E_00465. Alternatively: 1-Hydroxy-2-methyl-2-butenyl 4-diphosphate + H2O + Oxidized flavodoxin <=> 2-C-Methyl-D-erythritol 2,4-cyclodiphosphate + Reduced flavodoxin (R10859, EC 1.17.7.3). Catalysed by (E)-4-hydroxy-3-methylbut-2-enyl-diphosphate synthase: A35E_00465.
7) 1-Hydroxy-2-methyl-2-butenyl 4-diphosphate <=> Isopentenyl diphosphate. 1-Hydroxy-2-methyl-2-butenyl 4-diphosphate + 2 Reduced ferredoxin + 2 H+ <=> Isopentenyl diphosphate + 2 Oxidized ferredoxin + H2O (R05884, EC 1.17.7.4). Catalysed by 4-hydroxy-3-methylbut-2-en-1-yl diphosphate reductase: A35E_00479.
8) Isopentenyl diphosphate <=> Dimethylallyl diphosphate. Reaction R01123. No gene is listed for this step.

## Pimeloyl-ACP biosynthesis, BioC-BioH pathway, malonyl-ACP => pimeloyl-ACP (module M00572, partly present)
1) Malonyl-[acyl-carrier protein] <=> Malonyl-[acp] methyl ester. Reaction R09543. No gene is listed for this step.
2) Malonyl-[acp] methyl ester <=> 3-Ketoglutaryl-[acp] methyl ester. Malonyl-[acp] methyl ester + Malonyl-[acyl-carrier protein] <=> 3-Ketoglutaryl-[acp] methyl ester + CO2 + Acyl-carrier protein (R10115, EC 2.3.1.41). Catalysed by 3-oxoacyl-[acyl-carrier-protein] synthase I: A35E_00259.
3) 3-Ketoglutaryl-[acp] methyl ester <=> 3-Hydroxyglutaryl-[acp] methyl ester. 3-Ketoglutaryl-[acp] methyl ester + NADPH + H+ <=> 3-Hydroxyglutaryl-[acp] methyl ester + NADP+ (R10116, EC 1.1.1.100). Catalysed by 3-oxoacyl-[acyl-carrier protein] reductase: A35E_00575.
4) 3-Hydroxyglutaryl-[acp] methyl ester <=> Enoylglutaryl-[acp] methyl ester. 3-Hydroxyglutaryl-[acp] methyl ester <=> Enoylglutaryl-[acp] methyl ester + H2O (R10117, EC 4.2.1.59). Catalysed by 3-hydroxyacyl-[acyl-carrier-protein] dehydratase: A35E_00507.
5) Enoylglutaryl-[acp] methyl ester <=> Glutaryl-[acp] methyl ester. Enoylglutaryl-[acp] methyl ester + NADPH + H+ <=> Glutaryl-[acp] methyl ester + NADP+ (R10118, EC 1.3.1.10). Catalysed by enoyl-[acyl-carrier protein] reductase I: A35E_00085.
6) Glutaryl-[acp] methyl ester <=> 3-Ketopimeloyl-[acp] methyl ester. Glutaryl-[acp] methyl ester + Malonyl-[acyl-carrier protein] <=> 3-Ketopimeloyl-[acp] methyl ester + CO2 + Acyl-carrier protein (R10119, EC 2.3.1.41). Catalysed by 3-oxoacyl-[acyl-carrier-protein] synthase I: A35E_00259.
7) 3-Ketopimeloyl-[acp] methyl ester <=> 3-Hydroxypimeloyl-[acp] methyl ester. 3-Ketopimeloyl-[acp] methyl ester + NADPH + H+ <=> 3-Hydroxypimeloyl-[acp] methyl ester + NADP+ (R10120, EC 1.1.1.100). Catalysed by 3-oxoacyl-[acyl-carrier protein] reductase: A35E_00575.
8) 3-Hydroxypimeloyl-[acp] methyl ester <=> Enoylpimeloyl-[acp] methyl ester. 3-Hydroxypimeloyl-[acp] methyl ester <=> Enoylpimeloyl-[acp] methyl ester + H2O (R10121, EC 4.2.1.59). Catalysed by 3-hydroxyacyl-[acyl-carrier-protein] dehydratase: A35E_00507.
9) Enoylpimeloyl-[acp] methyl ester <=> Pimeloyl-[acyl-carrier protein] methyl ester. Enoylpimeloyl-[acp] methyl ester + NADPH + H+ <=> Pimeloyl-[acyl-carrier protein] methyl ester + NADP+ (R10122, EC 1.3.1.10). Catalysed by enoyl-[acyl-carrier protein] reductase I: A35E_00085.
10) Pimeloyl-[acyl-carrier protein] methyl ester <=> Pimeloyl-[acyl-carrier protein]. Reaction R09725. No gene is listed for this step.

## Pyridoxal phosphate biosynthesis, erythrose-4P => pyridoxal-P (module M00124, partly present)
1) D-Erythrose 4-phosphate <=> 4-Phospho-D-erythronate. Reaction R01825. No gene is listed for this step.
2) 4-Phospho-D-erythronate <=> 2-Oxo-3-hydroxy-4-phosphobutanoate. 4-Phospho-D-erythronate + NAD+ <=> 2-Oxo-3-hydroxy-4-phosphobutanoate + NADH + H+ (R04210, EC 1.1.1.290). Catalysed by erythronate-4-phosphate dehydrogenase: A35E_00422.
3) 2-Oxo-3-hydroxy-4-phosphobutanoate <=> O-Phospho-4-hydroxy-L-threonine. O-Phospho-4-hydroxy-L-threonine + 2-Oxoglutarate <=> 2-Oxo-3-hydroxy-4-phosphobutanoate + L-Glutamate (R05085, EC 2.6.1.52). Catalysed by phosphoserine aminotransferase: A35E_00351.
4) O-Phospho-4-hydroxy-L-threonine <=> 2-Amino-3-oxo-4-phosphonooxybutyrate. O-Phospho-4-hydroxy-L-threonine + NAD+ <=> 2-Amino-3-oxo-4-phosphonooxybutyrate + NADH + H+ (R05681, EC 1.1.1.262). Catalysed by 4-hydroxythreonine-4-phosphate dehydrogenase: A35E_00134.
5) 2-Amino-3-oxo-4-phosphonooxybutyrate <=> 3-Amino-2-oxopropyl phosphate. 2-Amino-3-oxo-4-phosphonooxybutyrate <=> 3-Amino-2-oxopropyl phosphate + CO2 (R07406, EC 1.1.1.262). Catalysed by 4-hydroxythreonine-4-phosphate dehydrogenase: A35E_00134.
6) 3-Amino-2-oxopropyl phosphate <=> Pyridoxine phosphate. 3-Amino-2-oxopropyl phosphate + 1-Deoxy-D-xylulose 5-phosphate <=> Pyridoxine phosphate + Orthophosphate + 2 H2O (R05838, EC 2.6.99.2). Catalysed by pyridoxine 5-phosphate synthase: A35E_00203.
7) Pyridoxine phosphate <=> Pyridoxal phosphate. Pyridoxine phosphate + Oxygen <=> Hydrogen peroxide + Pyridoxal phosphate (R00278, EC 1.4.3.5). Catalysed by pyridoxamine 5'-phosphate oxidase: A35E_00188.

## Und-P-alpha-L-Ara4N biosynthesis, UDP-Glc => UDP-L-Ara4FN => Und-P-alpha-L-Ara4N (module M00761, partly present)
1) UDP-glucose <=> UDP-glucuronate. Reaction R00286 (A35E_00432), as in step 1 of module M00999.
2) UDP-glucuronate <=> UDP-L-Ara4O. UDP-glucuronate + NAD+ <=> UDP-L-Ara4O + CO2 + NADH + H+ (R07658, EC 1.1.1.305). Catalysed by UDP-4-amino-4-deoxy-L-arabinose formyltransferase / UDP-glucuronic acid dehydrogenase (UDP-4-keto-hexauronic acid decarboxylating): A35E_00191.
3) UDP-L-Ara4O <=> UDP-L-Ara4N. Reaction R07659. No gene is listed for this step.
4) UDP-L-Ara4N <=> UDP-L-Ara4FN. 10-Formyltetrahydrofolate + UDP-L-Ara4N <=> Tetrahydrofolate + UDP-L-Ara4FN (R07660, EC 2.1.2.13). Catalysed by UDP-4-amino-4-deoxy-L-arabinose formyltransferase / UDP-glucuronic acid dehydrogenase (UDP-4-keto-hexauronic acid decarboxylating): A35E_00191.
5) UDP-L-Ara4FN <=> Undecaprenyl phosphate alpha-L-Ara4FN. UDP-L-Ara4FN + di-trans,poly-cis-Undecaprenyl phosphate <=> Undecaprenyl phosphate alpha-L-Ara4FN + UDP (R07661, EC 2.4.2.53). Catalysed by undecaprenyl-phosphate 4-deoxy-4-formamido-L-arabinose transferase: A35E_00192.
6) Undecaprenyl phosphate alpha-L-Ara4FN <=> Undecaprenyl phosphate alpha-L-Ara4N. Undecaprenyl phosphate alpha-L-Ara4FN + H2O <=> Undecaprenyl phosphate alpha-L-Ara4N + Formate (R07662, EC 3.5.1.-). Catalysed by undecaprenyl phosphate-alpha-L-ara4FN deformylase: A35E_00190.

## Tryptophan biosynthesis, chorismate => tryptophan (module M00023, partly present)
1) Chorismate <=> Anthranilate. Reaction R00985 or R00986. No gene is listed for this step.
2) Anthranilate <=> N-(5-Phospho-D-ribosyl)anthranilate. N-(5-Phospho-D-ribosyl)anthranilate + Diphosphate <=> Anthranilate + 5-Phospho-alpha-D-ribose 1-diphosphate (R01073, EC 2.4.2.18). Catalysed by anthranilate phosphoribosyltransferase: A35E_00051.
3) N-(5-Phospho-D-ribosyl)anthranilate <=> 1-(2-Carboxyphenylamino)-1-deoxy-D-ribulose 5-phosphate (R03509, EC 5.3.1.24). Catalysed by indole-3-glycerol phosphate synthase / phosphoribosylanthranilate isomerase: A35E_00050.
4) 1-(2-Carboxyphenylamino)-1-deoxy-D-ribulose 5-phosphate <=> Indoleglycerol phosphate. 1-(2-Carboxyphenylamino)-1-deoxy-D-ribulose 5-phosphate <=> Indoleglycerol phosphate + CO2 + H2O (R03508, EC 4.1.1.48). Catalysed by indole-3-glycerol phosphate synthase / phosphoribosylanthranilate isomerase: A35E_00050.
5) Indoleglycerol phosphate <=> L-Tryptophan. L-Serine + Indoleglycerol phosphate <=> L-Tryptophan + D-Glyceraldehyde 3-phosphate + H2O (R02722, EC 4.2.1.20). Catalysed by tryptophan synthase alpha chain: A35E_00048; tryptophan synthase beta chain: A35E_00049.

## Deoxyribonucleotide biosynthesis, ADP/GDP/CDP/UDP => dATP/dGTP/dCTP/dUTP (module M00053, partly present)
1) ADP <=> dADP. dADP + Thioredoxin disulfide + H2O <=> Thioredoxin + ADP (R02017, EC 1.17.4.1). Catalysed by ribonucleoside-diphosphate reductase alpha chain: A35E_00545; ribonucleoside-diphosphate reductase beta chain: A35E_00544.
2) dADP <=> dATP. Reaction R01137. No gene is listed for this step.
3) New starting compound: GDP <=> dGDP. dGDP + Thioredoxin disulfide + H2O <=> GDP + Thioredoxin (R02019, EC 1.17.4.1). Catalysed by ribonucleoside-diphosphate reductase alpha chain: A35E_00545; ribonucleoside-diphosphate reductase beta chain: A35E_00544.
4) dGDP <=> dGTP. Reaction R01857. No gene is listed for this step.
5) New starting compound: CDP <=> dCDP. dCDP + Thioredoxin disulfide + H2O <=> Thioredoxin + CDP (R02024, EC 1.17.4.1). Catalysed by ribonucleoside-diphosphate reductase alpha chain: A35E_00545; ribonucleoside-diphosphate reductase beta chain: A35E_00544.
6) dCDP <=> dCTP. Reaction R02326. No gene is listed for this step.
7) New starting compound: UDP <=> dUDP. dUDP + Thioredoxin disulfide + H2O <=> Thioredoxin + UDP (R02018, EC 1.17.4.1). Catalysed by ribonucleoside-diphosphate reductase alpha chain: A35E_00545; ribonucleoside-diphosphate reductase beta chain: A35E_00544.
8) dUDP <=> dUTP. Reaction R02331. No gene is listed for this step.

## Adenine ribonucleotide biosynthesis, IMP => ADP,ATP (module M00049, partly present)
1) IMP <=> N6-(1,2-Dicarboxyethyl)-AMP. GTP + IMP + L-Aspartate <=> GDP + Orthophosphate + N6-(1,2-Dicarboxyethyl)-AMP (R01135, EC 6.3.4.4). Catalysed by adenylosuccinate synthase: A35E_00224.
2) N6-(1,2-Dicarboxyethyl)-AMP <=> AMP. N6-(1,2-Dicarboxyethyl)-AMP <=> Fumarate + AMP (R01083, EC 4.3.2.2). Catalysed by adenylosuccinate lyase: A35E_00452.
3) AMP <=> ADP. ATP + AMP <=> 2 ADP (R00127, EC 2.7.4.3). Catalysed by adenylate kinase: A35E_00180.
4) ADP <=> ATP. Reaction R00331. No gene is listed for this step.

## Guanine ribonucleotide biosynthesis, IMP => GDP,GTP (module M00050, partly present)
1) IMP <=> Xanthosine 5'-phosphate. Reaction R01130. No gene is listed for this step.
2) Xanthosine 5'-phosphate <=> GMP. ATP + Xanthosine 5'-phosphate + Ammonia <=> AMP + Diphosphate + GMP (R01230, EC 6.3.5.2). Catalysed by GMP synthase (glutamine-hydrolysing): A35E_00181. Alternatively: ATP + Xanthosine 5'-phosphate + L-Glutamine + H2O <=> AMP + Diphosphate + GMP + L-Glutamate (R01231, EC 6.3.5.2). Catalysed by GMP synthase (glutamine-hydrolysing): A35E_00181.
3) GMP <=> GDP. ATP + GMP <=> ADP + GDP (R00332, EC 2.7.4.8). Catalysed by guanylate kinase: A35E_00607.
4) GDP <=> GTP. Reaction R00330. No gene is listed for this step.

## Pyrimidine ribonucleotide biosynthesis, UMP => UDP/UTP,CDP/CTP (module M00052, partly present)
1) UMP <=> UDP. ATP + UMP <=> ADP + UDP (R00158, EC 2.7.4.22). Catalysed by uridylate kinase: A35E_00498.
2) UDP <=> UTP. Reaction R00156. No gene is listed for this step.
3) UTP <=> CTP. ATP + UTP + Ammonia <=> ADP + Orthophosphate + CTP (R00571, EC 6.3.4.2). Catalysed by CTP synthase: A35E_00414. Alternatively: ATP + UTP + L-Glutamine + H2O <=> ADP + Orthophosphate + CTP + L-Glutamate (R00573, EC 6.3.4.2). Catalysed by CTP synthase: A35E_00414.
4) CTP <=> CDP. Reaction R00570. No gene is listed for this step.

## CMP-KDO biosynthesis, ribulose-5P => CMP-KDO (module M00063, partly present)
1) D-Ribulose 5-phosphate <=> D-Arabinose 5-phosphate. Reaction R01530. No gene is listed for this step.
2) D-Arabinose 5-phosphate <=> 3-Deoxy-D-manno-octulosonate 8-phosphate. 3-Deoxy-D-manno-octulosonate 8-phosphate + Orthophosphate <=> Phosphoenolpyruvate + D-Arabinose 5-phosphate + H2O (R03254, EC 2.5.1.55). Catalysed by 2-dehydro-3-deoxyphosphooctonate aldolase (KDO 8-P synthase): A35E_00075.
3) 3-Deoxy-D-manno-octulosonate 8-phosphate <=> 3-Deoxy-D-manno-octulosonate. 3-Deoxy-D-manno-octulosonate 8-phosphate + H2O <=> 3-Deoxy-D-manno-octulosonate + Orthophosphate (R03350, EC 3.1.3.45). Catalysed by 3-deoxy-D-manno-octulosonate 8-phosphate phosphatase (KDO 8-P phosphatase): A35E_00198.
4) 3-Deoxy-D-manno-octulosonate <=> CMP-3-deoxy-D-manno-octulosonate. CTP + 3-Deoxy-D-manno-octulosonate <=> Diphosphate + CMP-3-deoxy-D-manno-octulosonate (R03351, EC 2.7.7.38). Catalysed by 3-deoxy-manno-octulosonate cytidylyltransferase (CMP-KDO synthetase): A35E_00117.

## C1-unit interconversion, prokaryotes (module M00140, partly present)
1) Tetrahydrofolate <=> 5,10-Methylenetetrahydrofolate. 5,10-Methylenetetrahydrofolate + Glycine + H2O <=> Tetrahydrofolate + L-Serine (R00945, EC 2.1.2.1). Catalysed by glycine hydroxymethyltransferase: A35E_00364.
2) 5,10-Methylenetetrahydrofolate <=> 5,10-Methenyltetrahydrofolate. 5,10-Methylenetetrahydrofolate + NADP+ <=> 5,10-Methenyltetrahydrofolate + NADPH (R01220, EC 1.5.1.5). Catalysed by methylenetetrahydrofolate dehydrogenase (NADP+) / methenyltetrahydrofolate cyclohydrolase: A35E_00344.
3) 5,10-Methenyltetrahydrofolate <=> 10-Formyltetrahydrofolate. 5,10-Methenyltetrahydrofolate + H2O <=> 10-Formyltetrahydrofolate + H+ (R01655, EC 3.5.4.9). Catalysed by methylenetetrahydrofolate dehydrogenase (NADP+) / methenyltetrahydrofolate cyclohydrolase: A35E_00344.
4) 10-Formyltetrahydrofolate <=> Tetrahydrofolate. Reaction R00943. No gene is listed for this step.

## Pantothenate biosynthesis, valine/L-aspartate => pantothenate (module M00119, partly present)
1) L-Valine <=> 3-Methyl-2-oxobutanoic acid. Reaction R01214. No gene is listed for this step.
2) 3-Methyl-2-oxobutanoic acid <=> 2-Dehydropantoate. 5,10-Methylenetetrahydrofolate + 3-Methyl-2-oxobutanoic acid + H2O <=> Tetrahydrofolate + 2-Dehydropantoate (R01226, EC 2.1.2.11). Catalysed by 3-methyl-2-oxobutanoate hydroxymethyltransferase: A35E_00318.
3) 2-Dehydropantoate <=> (R)-Pantoate. (R)-Pantoate + NADP+ <=> 2-Dehydropantoate + NADPH + H+ (R02472, EC 1.1.1.169). Catalysed by 2-dehydropantoate 2-reductase: A35E_00103.
4) New starting compound: L-Aspartate <=> beta-Alanine. Reaction R00489. No gene is listed for this step.
5) (R)-Pantoate + beta-Alanine <=> Pantothenate. ATP + (R)-Pantoate + beta-Alanine <=> AMP + Diphosphate + Pantothenate (R02473, EC 6.3.2.1). Catalysed by pantoate--beta-alanine ligase: A35E_00317.

## Biotin biosynthesis, pimeloyl-ACP/CoA => biotin (module M00123, partly present)
1) Pimeloyl-[acyl-carrier protein] <=> 8-Amino-7-oxononanoate. Reaction R10124. No gene is listed for this step.
2) New starting compound: Pimeloyl-CoA <=> 8-Amino-7-oxononanoate. Reaction R03210. No gene is listed for this step.
3) 8-Amino-7-oxononanoate <=> 7,8-Diaminononanoate. S-Adenosyl-L-methionine + 8-Amino-7-oxononanoate <=> S-Adenosyl-4-methylthio-2-oxobutanoate + 7,8-Diaminononanoate (R03231, EC 2.6.1.62). Catalysed by adenosylmethionine---8-amino-7-oxononanoate aminotransferase: A35E_00186.
4) 7,8-Diaminononanoate <=> Dethiobiotin. ATP + 7,8-Diaminononanoate + CO2 <=> ADP + Orthophosphate + Dethiobiotin (R03182, EC 6.3.3.3). Catalysed by dethiobiotin synthetase: A35E_00152.
5) Dethiobiotin <=> Biotin. Dethiobiotin + Sulfur donor + 2 S-Adenosyl-L-methionine + 2 e- + 2 H+ <=> Biotin + 2 L-Methionine + 2 5'-Deoxyadenosine (R01078, EC 2.8.1.6). Catalysed by biotin synthase: A35E_00153.

## Pyrimidine deoxyribonucleotide biosynthesis, UDP => dTTP (module M00938, partly present)
1) UDP <=> dUDP. Reaction R02018 (A35E_00545, A35E_00544), as in step 7 of module M00053.
2) dUDP <=> dUTP. Reaction R02331. No gene is listed for this step.
3) dUTP <=> dUMP. dUTP + H2O <=> dUMP + Diphosphate (R02100, EC 3.6.1.23). Catalysed by dUTP diphosphatase: A35E_00561.
4) dUMP <=> dTMP. Reaction R02101 or R06613. No gene is listed for this step.
5) dTMP <=> dTDP. ATP + dTMP <=> ADP + dTDP (R02094, EC 2.7.4.9). Catalysed by dTMP kinase: A35E_00604.
6) dTDP <=> dTTP. Reaction R02093. No gene is listed for this step.

## UDP-Glc biosynthesis, Glc => UDP-Glc (module M00549, partly present)
1) alpha-D-Glucose <=> alpha-D-Glucose 6-phosphate. Reaction R01786 or R02189. No gene is listed for this step.
2) alpha-D-Glucose 6-phosphate <=> D-Glucose 1-phosphate. D-Glucose 1-phosphate <=> alpha-D-Glucose 6-phosphate (R00959, EC 5.4.2.2). Catalysed by phosphoglucomutase: A35E_00450.
3) D-Glucose 1-phosphate <=> UDP-glucose. UTP + D-Glucose 1-phosphate <=> Diphosphate + UDP-glucose (R00289, EC 2.7.7.9). Catalysed by UTP--glucose-1-phosphate uridylyltransferase: A35E_00542.

## GDP-DDmanHep biosynthesis, sedoheptulose-7P => GDP-DDmanHep (module M01028, partly present)
1) Sedoheptulose 7-phosphate <=> D-glycero-alpha-D-manno-Heptose 7-phosphate (R09769, EC 5.3.1.28). Catalysed by D-sedoheptulose 7-phosphate isomerase: A35E_00471.
2) D-glycero-alpha-D-manno-Heptose 7-phosphate <=> D-glycero-alpha-D-manno-Heptose 1,7-bisphosphate. Reaction R09770. No gene is listed for this step.
3) D-glycero-alpha-D-manno-Heptose 1,7-bisphosphate <=> D-glycero-alpha-D-manno-Heptose 1-phosphate. D-glycero-alpha-D-manno-Heptose 1,7-bisphosphate + H2O <=> D-glycero-alpha-D-manno-Heptose 1-phosphate + Orthophosphate (R09771, EC 3.1.3.83). Catalysed by D-glycero-D-manno-heptose 1,7-bisphosphate phosphatase: A35E_00495.
4) D-glycero-alpha-D-manno-Heptose 1-phosphate <=> GDP-D-glycero-alpha-D-manno-heptose. Reaction R09772. No gene is listed for this step.

## Further reactions
  L-Methionine <=> S-Adenosyl-L-methionine. Orthophosphate + Diphosphate + S-Adenosyl-L-methionine <=> ATP + L-Methionine + H2O (R00177, EC 2.5.1.6). Catalysed by S-adenosylmethionine synthetase: A35E_00160.
  5'-Methylthioadenosine <=> 5-Methylthio-D-ribose. 5'-Methylthioadenosine + H2O <=> Adenine + 5-Methylthio-D-ribose (R01401, EC 3.2.2.9). Catalysed by adenosylhomocysteine nucleosidase: A35E_00581.
  1-(5'-Phosphoribosyl)-5-amino-4-(N-succinocarboxamide)-imidazole <=> 1-(5'-Phosphoribosyl)-5-amino-4-imidazolecarboxamide. 1-(5'-Phosphoribosyl)-5-amino-4-(N-succinocarboxamide)-imidazole <=> Fumarate + 1-(5'-Phosphoribosyl)-5-amino-4-imidazolecarboxamide (R04559, EC 4.3.2.2). Catalysed by adenylosuccinate lyase: A35E_00452.
  D-Fructose 6-phosphate <=> D-Fructose 1,6-bisphosphate. ATP + D-Fructose 6-phosphate <=> ADP + D-Fructose 1,6-bisphosphate (R00756, EC 2.7.1.11). Catalysed by 6-phosphofructokinase 1: A35E_00359.
  L-Glutamate <=> L-Glutamyl-tRNA(Glu). tRNA(Glu) + L-Glutamate + ATP <=> L-Glutamyl-tRNA(Glu) + Diphosphate + AMP (R05578, EC 6.1.1.17). Catalysed by glutamyl-tRNA synthetase: A35E_00151.
  Glycine <=> Ammonia. Glycine + Tetrahydrofolate + NAD+ <=> 5,10-Methylenetetrahydrofolate + Ammonia + CO2 + NADH + H+ (R01221, EC 1.4.1.27). Catalysed by dihydrolipoyl dehydrogenase: A35E_00246.
  Guanosine <=> alpha-D-Ribose 1-phosphate. Guanosine + Orthophosphate <=> Guanine + alpha-D-Ribose 1-phosphate (R02147, EC 2.4.2.1). Catalysed by purine-nucleoside phosphorylase: A35E_00145.
  Enzyme N6-(dihydrolipoyl)lysine <=> Enzyme N6-(lipoyl)lysine. Enzyme N6-(dihydrolipoyl)lysine + NAD+ <=> Enzyme N6-(lipoyl)lysine + NADH + H+ (R07618, EC 1.8.1.4). Catalysed by dihydrolipoyl dehydrogenase: A35E_00246.
  Anthraniloyl-CoA <=> 2-Methylquinolin-4-ol. Anthraniloyl-CoA + 2 Malonyl-CoA <=> 2-Methylquinolin-4-ol + 3 CO2 + 3 CoA (R12049, EC 2.3.1.-). Catalysed by acyl carrier protein: A35E_00576.
  Indoleglycerol phosphate <=> Indole. Indoleglycerol phosphate <=> Indole + D-Glyceraldehyde 3-phosphate (R02340, EC 4.2.1.20). Catalysed by tryptophan synthase alpha chain: A35E_00048; tryptophan synthase beta chain: A35E_00049.
  Shikimate <=> Shikimate 3-phosphate. ATP + Shikimate <=> ADP + Shikimate 3-phosphate (R02412, EC 2.7.1.71). Catalysed by shikimate kinase: A35E_00375.
